Path2Models BMID000000142588: D-Glutamine and D-glutamate metabolism
Organism: Terriglobus roseus (strain DSM 18391 / NRRL B-41598 / KBS 63)
7 reactions and 10 genes.
The model assigns no subsystems; reactions are grouped by the KEGG pathway of their KEGG reaction, so a group may be only a fragment of its pathway. Arrows are two-way because the pipeline did not curate directions.

- H2O + L-glutamine zwitterion ⇌ NH4(+) + L-glutamate in the intracellular. L-Glutamine amidohydrolase (EC 1.4.1.13, 1.4.7.1, 3.5.1.2, 3.5.1.38, 4.3.3.6, 6.3.5.4, 6.3.5.5), encoded by Terro_2038 or Terro_2405 or Terro_1807.
- H2O + NAD(+) + L-glutamate ⇌ H(+) + NADH(2-) + NH4(+) + 2-oxoglutarate in the intracellular. L-glutamate:NAD+ oxidoreductase (deaminating) (EC 1.4.1.2, 1.4.1.3, 1.4.1.4), encoded by Terro_2787 or Terro_1714 or Terro_3792 or Terro_4344.
- H2O + NADP(+) + L-glutamate ⇌ H(+) + NH4(+) + 2-oxoglutarate + NADPH in the intracellular. L-Glutamate:NADP+ oxidoreductase (deaminating) (EC 1.4.1.13, 1.4.1.2, 1.4.1.3, 1.4.1.4), encoded by Terro_2787 or Terro_1714 or Terro_3792 or Terro_4344.
- NH4(+) + D-glutamate ⇌ D-glutamine + H2O in the intracellular. D-Glutamine amidohydrolase (EC 3.5.1.2, 3.5.1.35, 3.5.1.38), encoded by Terro_2038 or Terro_2405.
- L-glutamate ⇌ D-glutamate in the intracellular. glutamate racemase (EC 5.1.1.3), encoded by Terro_3396.
- H(+) + ADP + phosphate + UDP-N-acetylmuramoyl-L-alanyl-D-glutamate(4-) ⇌ UDP-N-acetylmuramoyl-L-alaninate(3-) + ATP + D-glutamate in the intracellular. UDP-N-acetylmuramoyl-L-alanine:D-glutamate ligase(ADP-forming) (EC 6.3.2.9), encoded by Terro_3446.
- H(+) + UDP-N-acetylmuramoyl-L-alaninate(3-) + ADP + phosphate ⇌ ATP + L-alanine zwitterion + UDP-N-acetyl-alpha-D-muramate in the intracellular. UDP-N-acetylmuramate:L-alanine ligase (ADP-forming) (EC 6.3.2.8), encoded by Terro_3441.